Histidine metabolism in Prevotella bryantii B14
Subsystem of AGORA 1.03 Prevotella bryantii B14, a genome-scale metabolic model of Prevotella bryantii B14. It holds 12 reactions and 12 genes.

1. ATP phosphoribosyltransferase, EC 2.4.2.17
   ATP + 5-Phospho-alpha-D-ribose 1-diphosphate → Diphosphate + 1-(5-Phosphoribosyl)-ATP  (cytosol)
   Genes: 752555.5.peg.1999 or 752555.5.peg.2229

2. phosphoribosyl-ATP pyrophosphatase, EC 3.6.1.31
   H2O + 1-(5-Phosphoribosyl)-ATP → H+ + Diphosphate + 1-(5-Phosphoribosyl)-AMP  (cytosol)
   Genes: (g.3220.peg.1918) and (g.3220.peg.1918)

3. phosphoribosyl-AMP cyclohydrolase, EC 3.5.4.19
   H2O + 1-(5-Phosphoribosyl)-AMP → 1-(5-Phosphoribosyl)-5-[(5-phosphoribosylamino)methylideneamino]imidazole-4-carboxamide  (cytosol)
   Genes: (g.3220.peg.1918) and (g.3220.peg.1918)

4. 1-(5-phosphoribosyl)-5-[(5-phosphoribosylamino)methylideneamino)imidazole-4-carboxamide isomerase, EC 5.3.1.16
   1-(5-Phosphoribosyl)-5-[(5-phosphoribosylamino)methylideneamino]imidazole-4-carboxamide ⇌ 5-[(5-phospho-1-deoxyribulos-1-ylamino)methylideneamino]-1-(5-phosphoribosyl)imidazole-4-carboxamide  (cytosol)
   Genes: g.3220.peg.1901

5. Imidazole-glycerol-3-phosphate synthase, EC 2.4.2.-, 4.1.3.-, 4.3.2.
   L-glutamine + 5-[(5-phospho-1-deoxyribulos-1-ylamino)methylideneamino]-1-(5-phosphoribosyl)imidazole-4-carboxamide → 5-Amino-1-(5-Phospho-D-ribosyl)imidazole-4-carboxamide + D-erythro-1-(Imidazol-4-yl)glycerol 3-phosphate + L-glutamate(1-) + H+  (cytosol)
   Genes: 752555.5.peg.1998

6. imidazoleglycerol-phosphate dehydratase, EC 4.2.1.19
   D-erythro-1-(Imidazol-4-yl)glycerol 3-phosphate → H2O + 3-(Imidazol-4-yl)-2-oxopropyl phosphate  (cytosol)
   Genes: 752555.5.peg.1459

7. Histidinol-phosphate aminotransferase (EC 2.6.1.9)
   2-Oxoglutarate + L-Histidinol phosphate ⇌ L-glutamate(1-) + 3-(Imidazol-4-yl)-2-oxopropyl phosphate  (cytosol)
   Genes: 752555.5.peg.2227 or 752555.5.peg.305

8. formimidoylglutamase, EC 3.5.3.8
   N-Formimidoyl-L-glutamate + H2O + H+ → Formamide + L-glutamate(1-)  (cytosol)
   Genes: g.3220.peg.1925

9. histidinol-phosphatase, EC 3.1.3.15
   H2O + L-Histidinol phosphate → L-Histidinol + phosphate  (cytosol)
   Genes: 752555.5.peg.1459

10. histidinol dehydrogenase, EC 1.1.1.23
   H2O + L-Histidinol + 2 NAD+ → 3 H+ + L-histidine + 2 NADH  (cytosol)
   Genes: 752555.5.peg.2001 or 752555.5.peg.2228

11. L-histidinol:NAD+ oxidoreductase
   L-Histidinol + NAD+ ⇌ H+ + L-Histidinal + NADH  (cytosol)
   Genes: ((g.3220.peg.1017)) or ((g.3220.peg.1017))

12. L-histidinal:NAD+ oxidoreductase
   H2O + L-Histidinal + NAD+ → 2 H+ + L-histidine + NADH  (cytosol)
   Genes: ((g.3220.peg.1017)) or ((g.3220.peg.1017))